PWY-6151-GS in an organism or community that the file does not name
Subsystem of 180_genome (pavan-kumar-s/community_modelling), a genome-scale metabolic model of an organism or community that the file does not name. It holds 4 reactions and 2 genes.

1. 5-Methyltetrahydropteroyltri-L-glutamate:L-homocysteine S-methyltransferase, EC 2.1.1.14
   Homocysteine + 5-Methyltetrahydropteroyltri-L-glutamate => L-Methionine + Tetrahydropteroyltri-L-glutamate  (cytosol)

2. ATP:L-methionine S-adenosyltransferase, EC 2.5.1.6, 2.4.2.13
   H2O + ATP + L-Methionine => PPi + Phosphate + H+ + S-Adenosyl-L-methionine  (cytosol)
   Genes: NODE_2_102684_101527

3. 5-methyltetrahydropteroyltri-L-glutamate:L-selenohomocysteine Se-methyltransferase, EC 2.1.1.13
   5-Methyltetrahydropteroyltri-L-glutamate + Selenohomocysteine <=> Tetrahydropteroyltri-L-glutamate + Selenomethionine  (cytosol)
   Genes: NODE_1_2179668_2178055

4. ATP:L-selenomethione S-adenosyltransferase, EC 2.5.1.6, 2.4.2.13
   H2O + ATP + Selenomethionine => PPi + Phosphate + H+ + Se-Adenosylselenomethionine  (cytosol)
   Genes: NODE_2_102684_101527

Genes: NODE_2_102684_101527, NODE_1_2179668_2178055